Path2Models BMID000000140481: Biosynthesis of unsaturated fatty acids
Organism: Xanthobacter autotrophicus (strain ATCC BAA-1158 / Py2)
13 reactions and 23 genes.
The model assigns no subsystems; reactions are grouped by the KEGG pathway of their KEGG reaction, so a group may be only a fragment of its pathway. Arrows are two-way because the pipeline did not curate directions.

- H(+) + NADH(2-) + (2E)-Octadecenoyl-[acp] <=> Octadecanoyl-[acyl-carrier protein] + NAD(+) in the intracellular. R07765 (EC 1.3.1.93), encoded by Xaut_0052 or Xaut_3256 or Xaut_4143.
- H2O + (2E)-Octadecenoyl-[acp] <=> 3-Hydroxyoctadecanoyl-[acp] in the intracellular. R07764 (EC 4.2.1.134), encoded by Xaut_1262 or Xaut_4429.
- H(+) + 3-Oxostearoyl-[acp] + NADPH <=> 3-Hydroxyoctadecanoyl-[acp] + NADP(+) in the intracellular. R07763 (EC 1.1.1.100), encoded by Xaut_1016 or Xaut_1358 or Xaut_1622 or Xaut_1623 or Xaut_1907 or Xaut_3115 or Xaut_4068.
- H(+) + 3-oxooctadecanoyl-CoA(4-) + NADPH <=> 3-hydroxyoctadecanoyl-CoA(4-) + NADP(+) in the intracellular. R07759 (EC 1.1.1.-, 1.1.1.211, 1.1.1.330), encoded by Xaut_1016 or Xaut_1358 or Xaut_1622 or Xaut_1623 or Xaut_1907 or Xaut_3115 or Xaut_4068.
- H2O + trans-2-octadecenoyl-CoA(4-) <=> 3-hydroxyoctadecanoyl-CoA(4-) in the intracellular. R07760 (EC 4.2.1.-, 4.2.1.134, 4.2.1.17, 4.2.1.74), no gene assigned.
- H(+) + NADPH + trans-2-octadecenoyl-CoA(4-) <=> stearoyl-CoA(4-) + NADP(+) in the intracellular. R07761 (EC 1.3.1.-, 1.3.1.38), no gene assigned.
- H2O + stearoyl-CoA(4-) <=> H(+) + CoA + stearate in the intracellular. Stearoyl-CoA hydrolase (EC 3.1.2.2, 3.1.2.20), encoded by Xaut_2210 or Xaut_1759.
- CO(2) + 3-Oxostearoyl-[acp] + holo-[acyl-carrier protein] <=> carboxyacetyl-[acyl-carrier protein] + palmitoyl-[acyl-carrier protein] in the intracellular. R07762 (EC 2.3.1.179, 2.3.1.199, 2.3.1.41), encoded by Xaut_1260 or Xaut_1261 or Xaut_3133 or Xaut_0053.
- H2O + palmitoyl-CoA <=> H(+) + palmitate + CoA in the intracellular. Palmitoyl-CoA hydrolase (EC 3.1.2.2, 3.1.2.22), encoded by Xaut_2128 or Xaut_2210 or Xaut_1759 or Xaut_1861 or Xaut_4440 or Xaut_5039 or MetaCyc_GHS6_2233_MONOMER.
- H2O + oleoyl-CoA(4-) <=> H(+) + CoA + oleate in the intracellular. Oleoyl-CoA hydrolase (EC 3.1.2.-, 3.1.2.2, 3.1.2.20), encoded by Xaut_2210 or Xaut_1759.
- H(+) + CoA + arachidate <=> icosanoyl-CoA(4-) + H2O in the intracellular. Icosanoyl-CoA hydrolase (EC 3.1.2.2), encoded by MetaCyc_GHS6_2233_MONOMER.
- H(+) + CoA + all-cis-5,8,11,14,17-icosapentaenoate <=> eicosapentaenoyl-CoA + H2O in the intracellular. R08179 (EC 3.1.2.2), encoded by MetaCyc_GHS6_2233_MONOMER.
- H(+) + CoA + all-cis-icosa-8,11,14-trienoate <=> dihomo γ-linolenoyl-CoA + H2O in the intracellular. R08182 (EC 3.1.2.2), encoded by MetaCyc_GHS6_2233_MONOMER.

Genes: Xaut_0052, Xaut_3256, Xaut_4143, Xaut_1262, Xaut_4429, Xaut_1260, Xaut_1261, Xaut_3133, Xaut_0053, Xaut_1016, Xaut_1358, Xaut_1622, Xaut_1623, Xaut_1907, Xaut_3115, Xaut_4068, Xaut_2128, Xaut_2210, Xaut_1759, Xaut_1861, Xaut_4440, Xaut_5039, MetaCyc_GHS6_2233_MONOMER